One subsystem of 1244529.3 (emmamglass/Bacterial_Pathogens_GENRE_Database), a genome-scale metabolic model of Campylobacter fetus subsp. testudinum Sp3: 38 reactions.
The model file names no subsystems; reactions are grouped by the subsystem or pathway that their identifiers have in BiGG, VMH, KEGG or MetaCyc, so a group may be only a fragment of its pathway.

reaction | equation | compartment | EC | gene rule | PMID
electrogenic potassium:proton antiport | 2 H+ [extracellular] + K+ [extracellular] <-> K+ [cytosol] + 2 H+ [cytosol] | several | - | - | -
Nitrite Reductase | Nitrite [extracellular] + 3 mql7 [extracellular] + H+ [extracellular] <-> 3 Menaquinone 7 [cytosol] + 2 H2O [cytosol] + NH3 [cytosol] | several | 1.7.2.2 | - | -
Co(III) Reductase: S. oneidensis | 2 Co3+ [extracellular] + mql7 [extracellular] <-> 2 H+ [cytosol] + 2 Co2+ [cytosol] + Menaquinone 7 [cytosol] | several | - | - | -
Rxnbwi-115367.Ce | Co2+ [extracellular] + H2O [extracellular] + ATP [cytosol] <-> ADP [cytosol] + Phosphate [cytosol] + H+ [cytosol] + Co2+ [cytosol] | several | - | - | -
nitrite transport via diffusion (extracellular to periplasm) | Nitrite [extracellular] <-> Nitrite [cytosol] | several | - | - | -
magnesium (Mg+2) transport in/out via proton antiport (periplasm) | Mg [extracellular] + 2 H+ [extracellular] <-> 2 H+ [cytosol] + Mg [cytosol] | several | - | - | -
phosphatidylethanolamine mitochondrial transport, yeast-specific | Phosphatidylethanolamine [extracellular] <-> Phosphatidylethanolamine [cytosol] | several | - | - | -
Potassium uptake | K+ [extracellular] <-> K+ [cytosol] | several | 1.A.1.-.- | - | -
Light_rxn_1 | 2 NADPH [cytosol] + O2 [cytosol] + 14 H+ [cytosol] -> 2 H2O [extracellular] + 2 NADP [cytosol] + 12 H+ [extracellular] | several | - | - | -
glycerophoglycerol transport via diffusion (extracellular to periplasm) | Glycerophosphoglycerol [extracellular] <-> Glycerophosphoglycerol [cytosol] | several | - | - | -
Mitochondrial thiamine pyrophosphate carrier 1 | TPP [extracellular] <-> TPP [cytosol] | several | - | - | -
manganese transport in via permease (no H+) | Mn2+ [extracellular] <-> Mn2+ [cytosol] | several | - | - | -
fatty acid peroxisomal transport | hexacosanoate [extracellular] <-> hexacosanoate [cytosol] | several | - | - | -
calcium (Ca+2) transport via diffusion (extracellular to periplasm) | Ca2+ [extracellular] <-> Ca2+ [cytosol] | several | - | - | -
Transport of dethiobiotin, mitochondrial | Dethiobiotin [extracellular] <-> Dethiobiotin [cytosol] | several | - | - | -
ATP-dependent permease AUS1 | Episterol [extracellular] <-> Episterol [cytosol] | several | - | - | -
L-tyrosine transport via diffusion (extracellular to periplasm) | L-Tyrosine [extracellular] <-> L-Tyrosine [cytosol] | several | - | - | -
Na+/Proline-L Symporter | L-Proline [extracellular] + Na+ [extracellular] <-> L-Proline [cytosol] + Na+ [cytosol] | several | - | - | -
Cotransport of L-serine and H+ | 2 L-Serine [extracellular] + 2 H+ [extracellular] <-> 2 L-Serine [cytosol] + 2 H+ [cytosol] | several | - | - | -
Cotransport of L-histidine and H+ | 2 H+ [extracellular] + 2 L-Histidine [extracellular] <-> 2 H+ [cytosol] + 2 L-Histidine [cytosol] | several | - | - | -
L-Lysine Transport Out Via Proton Antiport Reversible | L-Lysine [extracellular] + H+ [extracellular] <-> L-Lysine [cytosol] + H+ [cytosol] | several | - | - | -
Cotransport of L-cysteine and H+ | 2 H+ [extracellular] + 2 L-Cysteine [extracellular] <-> 2 H+ [cytosol] + 2 L-Cysteine [cytosol] | several | - | - | -
tryptophan uptake | L-Tryptophan [extracellular] <-> L-Tryptophan [cytosol] | several | - | - | -
Trans-Rxnbwi-115362.Ce.Maizeexp.Asn_Asn | L-Asparagine [extracellular] <-> L-Asparagine [cytosol] | several | - | - | -
sodium independent glutamine/arginine exchange | L-Arginine [extracellular] + L-Glutamine [extracellular] <-> L-Arginine [cytosol] + L-Glutamine [cytosol] | several | - | - | -
Cotransport of L-phenylalanine and H+ | 2 L-Phenylalanine [extracellular] + 2 H+ [extracellular] <-> 2 L-Phenylalanine [cytosol] + 2 H+ [cytosol] | several | - | - | -
L-Isoleucine Transport In Via Sodium Symport | L-Isoleucine [extracellular] + Na+ [extracellular] <-> L-Isoleucine [cytosol] + Na+ [cytosol] | several | - | - | -
Ferric Iron Updtake (Oxidizing), Plasma Membrane | O2 [extracellular] + 4 H+ [extracellular] + 4 Fe2+ [extracellular] <-> 2 H2O [cytosol] + 4 fe3 [cytosol] | several | - | - | -
L-threonine  via sodium symport (periplasm) | L-Threonine [extracellular] + Na+ [extracellular] <-> L-Threonine [cytosol] + Na+ [cytosol] | several | - | - | -
oxygen transport via diffusion (extracellular to periplasm) | O2 [extracellular] <-> O2 [cytosol] | several | - | - | -
Cotransport of L-methionine and H+ | 2 L-Methionine [extracellular] + 2 H+ [extracellular] <-> 2 L-Methionine [cytosol] + 2 H+ [cytosol] | several | - | - | -
D-Glucose Transport Via Pep:Pyr Pts | D-Glucose [extracellular] + Phosphoenolpyruvate [cytosol] -> Pyruvate [cytosol] + D-glucose-6-phosphate [cytosol] | several | - | - | -
Cotransport of L-leucine and H+ | 2 H+ [extracellular] + 2 L-Leucine [extracellular] <-> 2 H+ [cytosol] + 2 L-Leucine [cytosol] | several | - | - | -
Cotransport of L-alanine and H+ | 2 L-Alanine [extracellular] + 2 H+ [extracellular] <-> 2 L-Alanine [cytosol] + 2 H+ [cytosol] | several | - | - | -
Chloride/Proton Antiport | 2 Cl- [extracellular] + H+ [extracellular] <-> H+ [cytosol] + 2 Cl- [cytosol] | several | - | - | -
L-Valine Transport In Via Sodium Symport | L-Valine [extracellular] + Na+ [extracellular] <-> L-Valine [cytosol] + Na+ [cytosol] | several | - | - | -
Cotransport of L-glycine and H+ | 2 Glycine [extracellular] + 2 H+ [extracellular] <-> 2 Glycine [cytosol] + 2 H+ [cytosol] | several | - | - | -
aspartate-glutamate peroxisomal shuttle | L-Glutamate [extracellular] + L-Aspartate [extracellular] <-> L-Glutamate [cytosol] + L-Aspartate [cytosol] | several | - | - | -

Subsystem: Transport